Organism: Saccharomyces cerevisiae S288C
Source: YMDB

Reactions of these enzymes among the pathway's metabolites:
1. PE(18:1(11Z)/18:1(9Z)) + S-Adenosyl-L-methionine => PE-NMe(18:1(11Z)/18:1(9Z)) + hydron + S-Adenosylhomocysteine; enzyme: Phosphatidylethanolamine N-methyltransferase (PEM1)
2. PE-NMe(18:1(11Z)/18:1(9Z)) + S-Adenosyl-L-methionine => PE-NMe2(18:1(11Z)/18:1(9Z)) + S-Adenosylhomocysteine + hydron; enzyme: Methylene-fatty-acyl-phospholipid synthase (OPI3)
3. PE-NMe(18:1(11Z)/18:1(9Z)) + S-Adenosylmethionine => PE-NMe2(18:1(11Z)/18:1(9Z)) + S-Adenosylhomocysteine + Hydrogen Ion; enzyme: Methylene-fatty-acyl-phospholipid synthase (OPI3)
4. PE(18:1(11Z)/18:1(9Z)) + S-Adenosylmethionine => PE-NMe(18:1(11Z)/18:1(9Z)) + Hydrogen Ion + S-Adenosylhomocysteine; enzyme: Phosphatidylethanolamine N-methyltransferase (PEM1)

Proteins:
Phosphatidylethanolamine N-methyltransferase (PEM1, YGR157W, P05374); Methylene-fatty-acyl-phospholipid synthase (OPI3, YJR073C, P05375)

Metabolites:
S-Adenosylhomocysteine; S-Adenosylmethionine; S-Adenosyl-L-methionine; hydron; PA(16:0/16:1(9Z)); PC(18:1(11Z)/18:1(9Z))trimethyl(2-{[(2R)-3-[(11Z)-octadec-11-enoyloxy]-2-[(9Z)-octadec-9-enoyloxy]propyl phosphonato]oxy}ethyl)azaniumC44H84NO8P; PE-NMe2(18:1(11Z)/18:1(9Z)); PE-NMe(18:1(11Z)/18:1(9Z)); PE(18:1(11Z)/18:1(9Z))

Pathway: Phosphatidylcholine biosynthesis PC(18:1(11Z)/18:1(9Z)) (PW002943)